AGORA2 Acinetobacter baumannii NIPH 1734: Glycerophospholipid metabolism (part 1 of 2)
Organism: Acinetobacter baumannii NIPH 1734
182 reactions and 23 genes.

1. 14-methyl-hexa-decanoyl-ACP[acyl-carrier-protein] transferase (AIHPDCOATA), EC 2.3.1.180
   14-methyl-hexa-decanoyl-ACP + Coenzyme A ⇌ acyl carrier protein + fa12coa,Anteiso-C17:0 CoA Anteisoheptadecanoyl-CoA  (cytosol)
   Genes: F976_RS15475 or F976_RS18870

2. 2-methylbutanoyl-CoA[acyl-carrier-protein] transferase (2MBCOATA), EC 2.3.1.180
   2-methylbutanoyl-CoA(4-) + acyl carrier protein ⇌ 2-methylbutanoyl-ACP,2-methylbutyryl-ACP + Coenzyme A  (cytosol)
   Genes: F976_RS15475 or F976_RS18870

3. 12-methyl-tetra-decanoyl-ACP[acyl-carrier-protein] transferase (AIPDCOATA), EC 2.3.1.180
   12-methyl-tetra-decanoyl-ACP + Coenzyme A ⇌ acyl carrier protein + fa4coa,Anteiso-C15:0 CoA Anteisopentadecanoyl-CoA  (cytosol)
   Genes: F976_RS15475 or F976_RS18870

4. 2-methylpropionyl-CoA[acyl-carrier-protein] transferase (IBCOATA), EC 2.3.1.180
   acyl carrier protein + isobutyryl-CoA(4-) ⇌ 2-methylpropionyl-ACP,isobutyryl-ACP + Coenzyme A  (cytosol)
   Genes: F976_RS18870 or F976_RS15475

5. 14-methyl-pentadecanoyl-ACP[acyl-carrier-protein] transferase (IHDCOATA), EC 2.3.1.180
   14-methyl-pentadecanoyl-ACP + Coenzyme A ⇌ acyl carrier protein + fa6coa,Iso-C16:0 CoA Isohexadecanoyl-CoA  (cytosol)
   Genes: F976_RS18870 or F976_RS15475

6. 15-methyl-hexa-decanoyl-ACP[acyl-carrier-protein] transferase (IHPDCOATA), EC 2.3.1.180
   15-methyl-hexa-decanoyl-ACP + Coenzyme A ⇌ acyl carrier protein + fa11coa, Iso-C17:0 CoA Isoheptadecanoyl-CoA  (cytosol)
   Genes: F976_RS18870 or F976_RS15475

7. 13-methyl-tetra-decanoyl-ACP[acyl-carrier-protein] transferase (IPDCOATA), EC 2.3.1.180
   13-methyl-tetra-decanoyl-ACP + Coenzyme A ⇌ acyl carrier protein + fa3coa,Iso-C15:0 CoA Isopentadecanoyl-CoA  (cytosol)
   Genes: F976_RS15475 or F976_RS18870

8. 12-methyl-tridecanoyl-ACP[acyl-carrier-protein] transferase (ITDCOATA), EC 2.3.1.180
   12-methyl-tridecanoyl-ACP + Coenzyme A ⇌ acyl carrier protein + fa1coa,Iso-C14:0 CoA Isotetradecanoyl-CoA  (cytosol)
   Genes: F976_RS15475 or F976_RS18870

9. 3-methylbutanoyl-CoA[acyl-carrier-protein] transferase (IVCOATA), EC 2.3.1.180
   acyl carrier protein + Isovaleryl-CoA ⇌ 3-methylbutanoyl-ACP,isovaleryl-ACP + Coenzyme A  (cytosol)
   Genes: F976_RS15475 or F976_RS18870

10. hexadecanoyl-ACP[acyl-carrier-protein] transferase (PMTCOATA), EC 2.3.1.180
   Coenzyme A + Palmitoyl-ACP (n-C16:0ACP) ⇌ acyl carrier protein + Palmitoyl-CoA (n-C16:0CoA)  (cytosol)
   Genes: F976_RS15475 or F976_RS18870

11. stearyl-ACP[acyl-carrier-protein] transferase (STCOATA), EC 2.3.1.180
   Coenzyme A + Octadecanoyl-ACP (n-C18:0ACP) ⇌ acyl carrier protein + Stearoyl-CoA (n-C18:0CoA)  (cytosol)
   Genes: F976_RS18870 or F976_RS15475

12. tetradecanoyl-ACP[acyl-carrier-protein] transferase (TDCOATA), EC 2.3.1.180
   Coenzyme A + Myristoyl-ACP (n-C14:0ACP) ⇌ acyl carrier protein + Tetradecanoyl-CoA (n-C14:0CoA)  (cytosol)
   Genes: F976_RS15475 or F976_RS18870

13. myristoyl-1-acylglycerol-3-phosphate O-acyltransferase (ACOAAGPAT140), EC 2.3.1.51
   1-tetradecanoyl-sn-glycerol 3-phosphate + Tetradecanoyl-CoA (n-C14:0CoA) → Coenzyme A + 1,2-ditetradecanoyl-sn-glycerol 3-phosphate  (cytosol)
   Genes: F976_RS07475

14. CDP-diacylglycerol synthetase (n-C14:0) (DASYN140), EC 2.7.7.41
   CTP + proton + 1,2-ditetradecanoyl-sn-glycerol 3-phosphate → CDP-1,2-ditetradecanoylglycerol + Diphosphate  (cytosol)
   Genes: F976_RS12550

15. Phosphatidylglycerol synthase (n-C14:0) (PGSA140), EC 2.7.8.5
   CDP-1,2-ditetradecanoylglycerol + Glycerol 3-phosphate → CMP + proton + Phosphatidylglycerophosphate (ditetradecanoyl, n-C14:0)  (cytosol)
   Genes: F976_RS20980

16. phosphatidylglycerol phosphate phosphatase (n-C14:0) (PGPP140), EC 3.1.3.27
   Water + Phosphatidylglycerophosphate (ditetradecanoyl, n-C14:0) → Phosphatidylglycerol (ditetradecanoyl, n-C14:0) + hydrogenphosphate  (cytosol)
   Genes: F976_RS04965

17. myristoyl-cardiolipin synthase (CLPNS140), EC 2.7.8.-
   2 Phosphatidylglycerol (ditetradecanoyl, n-C14:0) ⇌ cardiolipin (tetratetradecanoyl, n-C14:0) + Glycerol  (cytosol)
   Genes: F976_RS07480 or F976_RS13785

18. palmitoyl-cardiolipin synthase (CLPNS160), EC 2.7.8.-
   2 Phosphatidylglycerol (dihexadecanoyl, n-C16:0) ⇌ cardiolipin (tetrahexadecanoyl, n-C16:0) + Glycerol  (cytosol)
   Genes: F976_RS07480 or F976_RS13785

19. stearoyl-cardiolipin synthase (CLPNS180), EC 2.7.8.-
   2 Phosphatidylglycerol (dioctadecanoyl, n-C18:0) ⇌ cardiolipin (tetraoctadecanoyl, n-C18:0) + Glycerol  (cytosol)
   Genes: F976_RS13785 or F976_RS07480

20. anteisopentadecanoyl-cardiolipin synthase (CLPNSAI15), EC 2.7.8.-
   2 Phosphatidylglycerol (12-methyl-tetradecanoyl, anteiso-C15) ⇌ cardiolipin (12-methyl-tetradecanoyl, anteiso-C15) + Glycerol  (cytosol)
   Genes: F976_RS07480 or F976_RS13785

21. anteisoheptadecanoyl-cardiolipin synthase (CLPNSAI17), EC 2.7.8.-
   2 Phosphatidylglycerol (14-methyl-hexadecanoyl, anteiso-C17) ⇌ cardiolipin (14-methyl-hexadecanoyl, anteiso-C17) + Glycerol  (cytosol)
   Genes: F976_RS07480 or F976_RS13785

22. isotetradecanoyl-cardiolipin synthase (CLPNSI14), EC 2.7.8.-
   2 Phosphatidylglycerol (12-methyltridecanoyl, iso-C14) ⇌ cardiolipin (12-methyl-tridecanoyl, iso-C14) + Glycerol  (cytosol)
   Genes: F976_RS07480 or F976_RS13785

23. isopentadecanoyl-cardiolipin synthase (CLPNSI15), EC 2.7.8.-
   2 Phosphatidylglycerol (13-methyltetradecanoyl, iso-C15) ⇌ cardiolipin (13-methyl-tetradecanoyl, iso-C15) + Glycerol  (cytosol)
   Genes: F976_RS07480 or F976_RS13785

24. isohexadecanoyl-cardiolipin synthase (CLPNSI16), EC 2.7.8.-
   2 Phosphatidylglycerol (14-methylpentadecanoyl, iso-C16) ⇌ cardiolipin (14-methyl-pentadecanoyl, iso-C16) + Glycerol  (cytosol)
   Genes: F976_RS13785 or F976_RS07480

25. isoheptadecanoyl-cardiolipin synthase (CLPNSI17), EC 2.7.8.-
   2 Phosphatidylglycerol (15-methyl-hexadecanoyl, iso-C17) ⇌ cardiolipin (15-methyl-hexadecanoyl, iso-C17) + Glycerol  (cytosol)
   Genes: F976_RS13785 or F976_RS07480

26. Glycerol Kinase (GLYK), EC 2.7.1.30
   ATP + Glycerol → ADP + Glycerol 3-phosphate + proton  (cytosol)
   Genes: F976_RS08810

27. glycerol-3-phosphate acyltransferase (C12:0) (G3PAT120), EC 2.3.1.15
   Dodecanoyl-ACP (n-C12:0ACP) + Glycerol 3-phosphate → 1-acyl-sn-glycerol 3-phosphate(2-) + acyl carrier protein  (cytosol)
   Genes: F976_RS06435

28. 1-tetradecanoyl-sn-glycerol 3-phosphate O-acyltransferase (n-C12:0) (AGPAT120), EC 2.3.1.51
   1-acyl-sn-glycerol 3-phosphate(2-) + Dodecanoyl-ACP (n-C12:0ACP) → acyl carrier protein + 1,2-didodecanoyl-sn-glycerol 3-phosphate  (cytosol)
   Genes: F976_RS07475

29. CDP-diacylglycerol synthetase (n-C12:0) (DASYN120), EC 2.7.7.41
   CTP + proton + 1,2-didodecanoyl-sn-glycerol 3-phosphate → CDP-1,2-didodecanoylglycerol + Diphosphate  (cytosol)
   Genes: F976_RS12550

30. Phosphatidylglycerol synthase (n-C12:0) (PGSA120), EC 2.7.8.5
   CDP-1,2-didodecanoylglycerol + Glycerol 3-phosphate → CMP + proton + Phosphatidylglycerophosphate (didodecanoyl, n-C12:0)  (cytosol)
   Genes: F976_RS20980

31. phosphatidylglycerol phosphate phosphatase (n-C14:0) (PGPP120), EC 3.1.3.27
   Water + Phosphatidylglycerophosphate (didodecanoyl, n-C12:0) → Phosphatidylglycerol (didodecanoyl, n-C12:0) + hydrogenphosphate  (cytosol)
   Genes: F976_RS04965

32. Phosphatidylserine syntase (n-C12:0) (PSSA120), EC 2.7.8.8
   CDP-1,2-didodecanoylglycerol + L-serine → CMP + proton + phosphatidylserine (didodecanoyl, n-C12:0)  (cytosol)
   Genes: F976_RS06810

33. Phosphatidylserine decarboxylase (n-C12:0) (PSD120), EC 4.1.1.65
   proton + phosphatidylserine (didodecanoyl, n-C12:0) → Carbon dioxide + phosphatidylethanolamine (didodecanoyl, n-C12:0)  (cytosol)
   Genes: F976_RS05035

34. Lysophospholipase L1 (2-acylglycerophosphotidate, n-C12:0) (LPLIPAL1A120), EC 3.1.1.5
   1-acyl-sn-glycerol 3-phosphate(2-) + Water → laurate + Glycerol 3-phosphate + proton  (cytosol)
   Genes: F976_RS11840 or F976_RS11545 or F976_RS10275 or F976_RS10490

35. glycerol-3-phosphate acyltransferase (C14:0) (G3PAT140), EC 2.3.1.15
   Glycerol 3-phosphate + Myristoyl-ACP (n-C14:0ACP) → 1-tetradecanoyl-sn-glycerol 3-phosphate + acyl carrier protein  (cytosol)
   Genes: F976_RS06435

36. 1-tetradecanoyl-sn-glycerol 3-phosphate O-acyltransferase (n-C14:0) (AGPAT140), EC 2.3.1.51
   1-tetradecanoyl-sn-glycerol 3-phosphate + Myristoyl-ACP (n-C14:0ACP) → acyl carrier protein + 1,2-ditetradecanoyl-sn-glycerol 3-phosphate  (cytosol)
   Genes: F976_RS07475

37. Lysophospholipase L1 (2-acylglycerophosphotidate, n-C14:0) (LPLIPAL1A140), EC 3.1.1.5
   1-tetradecanoyl-sn-glycerol 3-phosphate + Water → Glycerol 3-phosphate + proton + tetradecanoate (n-C14:0)  (cytosol)
   Genes: F976_RS10490 or F976_RS10275 or F976_RS11840 or F976_RS11545

38. glycerol-3-phosphate acyltransferase (C14:1) (G3PAT141), EC 2.3.1.15
   Glycerol 3-phosphate + cis-tetradec-7-enoyl-[acyl-carrier protein] (n-C14:1) → 1-tetradec-7-enoyl-sn-glycerol 3-phosphate + acyl carrier protein  (cytosol)
   Genes: F976_RS06435

39. 1-tetradec-7-enoyl-sn-glycerol 3-phosphate O-acyltransferase (n-C14:1) (AGPAT141), EC 2.3.1.51
   1-tetradec-7-enoyl-sn-glycerol 3-phosphate + cis-tetradec-7-enoyl-[acyl-carrier protein] (n-C14:1) → acyl carrier protein + 1,2-ditetradec-7-enoyl-sn-glycerol 3-phosphate  (cytosol)
   Genes: F976_RS07475

40. CDP-diacylglycerol synthetase (n-C14:1) (DASYN141), EC 2.7.7.41
   CTP + proton + 1,2-ditetradec-7-enoyl-sn-glycerol 3-phosphate → CDP-1,2-ditetradec-7-enoylglycerol + Diphosphate  (cytosol)
   Genes: F976_RS12550

41. Phosphatidylglycerol synthase (n-C14:1) (PGSA141), EC 2.7.8.5
   CDP-1,2-ditetradec-7-enoylglycerol + Glycerol 3-phosphate → CMP + proton + Phosphatidylglycerophosphate (ditetradec-7-enoyl, n-C14:1)  (cytosol)
   Genes: F976_RS20980

42. phosphatidylglycerol phosphate phosphatase (n-C14:1) (PGPP141), EC 3.1.3.27
   Water + Phosphatidylglycerophosphate (ditetradec-7-enoyl, n-C14:1) → Phosphatidylglycerol (ditetradec-7-enoyl, n-C14:1) + hydrogenphosphate  (cytosol)
   Genes: F976_RS04965

43. Phosphatidylserine syntase (n-C14:1) (PSSA141), EC 2.7.8.8
   CDP-1,2-ditetradec-7-enoylglycerol + L-serine → CMP + proton + phosphatidylserine (ditetradec-7-enoyl, n-C14:1)  (cytosol)
   Genes: F976_RS06810

44. Phosphatidylserine decarboxylase (n-C14:1) (PSD141), EC 4.1.1.65
   proton + phosphatidylserine (ditetradec-7-enoyl, n-C14:1) → Carbon dioxide + phosphatidylethanolamine (ditetradec-7-enoyl, n-C14:1)  (cytosol)
   Genes: F976_RS05035

45. Lysophospholipase L1 (2-acylglycerophosphotidate, n-C14:1) (LPLIPAL1A141), EC 3.1.1.5
   1-tetradec-7-enoyl-sn-glycerol 3-phosphate + Water → Glycerol 3-phosphate + proton + tetradecenoate (n-C14:1)  (cytosol)
   Genes: F976_RS10275 or F976_RS10490 or F976_RS11840 or F976_RS11545

46. glycerol-3-phosphate acyltransferase (C16:0) (G3PAT160), EC 2.3.1.15
   Glycerol 3-phosphate + Palmitoyl-ACP (n-C16:0ACP) → 1-hexadecanoyl-sn-glycerol 3-phosphate + acyl carrier protein  (cytosol)
   Genes: F976_RS06435

47. palmitoyl-1-acylglycerol-3-phosphate O-acyltransferase (ACOAAGPAT160), EC 2.3.1.51
   1-hexadecanoyl-sn-glycerol 3-phosphate + Palmitoyl-CoA (n-C16:0CoA) → Coenzyme A + 1,2-dihexadecanoyl-sn-glycerol 3-phosphate  (cytosol)
   Genes: F976_RS07475

48. CDP-diacylglycerol synthetase (n-C16:0) (DASYN160), EC 2.7.7.41
   CTP + proton + 1,2-dihexadecanoyl-sn-glycerol 3-phosphate → CDP-1,2-dihexadecanoylglycerol + Diphosphate  (cytosol)
   Genes: F976_RS12550

49. Phosphatidylglycerol synthase (n-C16:0) (PGSA160), EC 2.7.8.5
   CDP-1,2-dihexadecanoylglycerol + Glycerol 3-phosphate → CMP + proton + Phosphatidylglycerophosphate (dihexadecanoyl, n-C16:0)  (cytosol)
   Genes: F976_RS20980

50. phosphatidylglycerol phosphate phosphatase (n-C16:0) (PGPP160), EC 3.1.3.27
   Water + Phosphatidylglycerophosphate (dihexadecanoyl, n-C16:0) → Phosphatidylglycerol (dihexadecanoyl, n-C16:0) + hydrogenphosphate  (cytosol)
   Genes: F976_RS04965

51. Phosphatidylserine syntase (n-C16:0) (PSSA160), EC 2.7.8.8
   CDP-1,2-dihexadecanoylglycerol + L-serine → CMP + proton + phosphatidylserine (dihexadecanoyl, n-C16:0)  (cytosol)
   Genes: F976_RS06810

52. Phosphatidylserine decarboxylase (n-C16:0) (PSD160), EC 4.1.1.65
   proton + phosphatidylserine (dihexadecanoyl, n-C16:0) → Carbon dioxide + phosphatidylethanolamine (dihexadecanoyl, n-C16:0)  (cytosol)
   Genes: F976_RS05035

53. 1-hexadecanoyl-sn-glycerol 3-phosphate O-acyltransferase (n-C16:0) (AGPAT160), EC 2.3.1.51
   1-hexadecanoyl-sn-glycerol 3-phosphate + Palmitoyl-ACP (n-C16:0ACP) → acyl carrier protein + 1,2-dihexadecanoyl-sn-glycerol 3-phosphate  (cytosol)
   Genes: F976_RS07475

54. Lysophospholipase L1 (2-acylglycerophosphotidate, n-C16:0) (LPLIPAL1A160), EC 3.1.1.5
   1-hexadecanoyl-sn-glycerol 3-phosphate + Water → Glycerol 3-phosphate + proton + Hexadecanoate (n-C16:0)  (cytosol)
   Genes: F976_RS10275 or F976_RS10490 or F976_RS11840 or F976_RS11545

55. glycerol-3-phosphate acyltransferase (C16:1) (G3PAT161), EC 2.3.1.15
   Glycerol 3-phosphate + cis-hexadec-9-enoyl-[acyl-carrier protein] (n-C16:1) → 1-hexadec-9-enoyl-sn-glycerol 3-phosphate + acyl carrier protein  (cytosol)
   Genes: F976_RS06435

56. 1-hexadec-7-enoyl-sn-glycerol 3-phosphate O-acyltransferase (n-C16:1) (AGPAT161), EC 2.3.1.51
   1-hexadec-9-enoyl-sn-glycerol 3-phosphate + cis-hexadec-9-enoyl-[acyl-carrier protein] (n-C16:1) → acyl carrier protein + 1,2-dihexadec-9-enoyl-sn-glycerol 3-phosphate  (cytosol)
   Genes: F976_RS07475

57. CDP-diacylglycerol synthetase (n-C16:1) (DASYN161), EC 2.7.7.41
   CTP + proton + 1,2-dihexadec-9-enoyl-sn-glycerol 3-phosphate → CDP-1,2-dihexadec-9-enoylglycerol + Diphosphate  (cytosol)
   Genes: F976_RS12550

58. Phosphatidylglycerol synthase (n-C16:1) (PGSA161), EC 2.7.8.5
   CDP-1,2-dihexadec-9-enoylglycerol + Glycerol 3-phosphate → CMP + proton + Phosphatidylglycerophosphate (dihexadec-9-enoyl, n-C16:1)  (cytosol)
   Genes: F976_RS20980

59. phosphatidylglycerol phosphate phosphatase (n-C16:1) (PGPP161), EC 3.1.3.27
   Water + Phosphatidylglycerophosphate (dihexadec-9-enoyl, n-C16:1) → Phosphatidylglycerol (dihexadec-9-enoyl, n-C16:1) + hydrogenphosphate  (cytosol)
   Genes: F976_RS04965

60. Phosphatidylserine syntase (n-C16:1) (PSSA161), EC 2.7.8.8
   CDP-1,2-dihexadec-9-enoylglycerol + L-serine → CMP + proton + phosphatidylserine (dihexadec-9-enoyl, n-C16:1)  (cytosol)
   Genes: F976_RS06810

61. Phosphatidylserine decarboxylase (n-C16:1) (PSD161), EC 4.1.1.65
   proton + phosphatidylserine (dihexadec-9-enoyl, n-C16:1) → Carbon dioxide + phosphatidylethanolamine (dihexadec-9enoyl, n-C16:1)  (cytosol)
   Genes: F976_RS05035

62. Lysophospholipase L1 (2-acylglycerophosphotidate, n-C16:1) (LPLIPAL1A161), EC 3.1.1.5
   1-hexadec-9-enoyl-sn-glycerol 3-phosphate + Water → Glycerol 3-phosphate + proton + Hexadecenoate (n-C16:1)  (cytosol)
   Genes: F976_RS11840 or F976_RS11545 or F976_RS10490 or F976_RS10275

63. glycerol-3-phosphate acyltransferase (C18:0) (G3PAT180), EC 2.3.1.15
   Glycerol 3-phosphate + Octadecanoyl-ACP (n-C18:0ACP) → 1-octadecanoyl-sn-glycerol 3-phosphate + acyl carrier protein  (cytosol)
   Genes: F976_RS06435

64. stearoyl-1-acylglycerol-3-phosphate O-acyltransferase (ACOAAGPAT180), EC 2.3.1.51
   1-octadecanoyl-sn-glycerol 3-phosphate + Stearoyl-CoA (n-C18:0CoA) → Coenzyme A + 1,2-dioctadecanoyl-sn-glycerol 3-phosphate  (cytosol)
   Genes: F976_RS07475

65. CDP-diacylglycerol synthetase (n-C18:0) (DASYN180), EC 2.7.7.41
   CTP + proton + 1,2-dioctadecanoyl-sn-glycerol 3-phosphate → CDP-1,2-dioctadecanoylglycerol + Diphosphate  (cytosol)
   Genes: F976_RS12550

66. Phosphatidylglycerol synthase (n-C18:0) (PGSA180), EC 2.7.8.5
   CDP-1,2-dioctadecanoylglycerol + Glycerol 3-phosphate → CMP + proton + Phosphatidylglycerophosphate (dioctadecanoyl, n-C18:0)  (cytosol)
   Genes: F976_RS20980

67. phosphatidylglycerol phosphate phosphatase (n-C18:0) (PGPP180), EC 3.1.3.27
   Water + Phosphatidylglycerophosphate (dioctadecanoyl, n-C18:0) → Phosphatidylglycerol (dioctadecanoyl, n-C18:0) + hydrogenphosphate  (cytosol)
   Genes: F976_RS04965

68. Phosphatidylserine syntase (n-C18:0) (PSSA180), EC 2.7.8.8
   CDP-1,2-dioctadecanoylglycerol + L-serine → CMP + proton + phosphatidylserine (dioctadecanoyl, n-C18:0)  (cytosol)
   Genes: F976_RS06810

69. Phosphatidylserine decarboxylase (n-C18:0) (PSD180), EC 4.1.1.65
   proton + phosphatidylserine (dioctadecanoyl, n-C18:0) → Carbon dioxide + phosphatidylethanolamine (dioctadecanoyl, n-C18:0)  (cytosol)
   Genes: F976_RS05035

70. 1-octadecanoyl-sn-glycerol 3-phosphate O-acyltransferase (n-C18:0) (AGPAT180), EC 2.3.1.51
   1-octadecanoyl-sn-glycerol 3-phosphate + Octadecanoyl-ACP (n-C18:0ACP) → acyl carrier protein + 1,2-dioctadecanoyl-sn-glycerol 3-phosphate  (cytosol)
   Genes: F976_RS07475

71. Lysophospholipase L1 (2-acylglycerophosphotidate, n-C18:0) (LPLIPAL1A180), EC 3.1.1.5
   1-octadecanoyl-sn-glycerol 3-phosphate + Water → Glycerol 3-phosphate + proton + octadecanoate (n-C18:0)  (cytosol)
   Genes: F976_RS10490 or F976_RS10275 or F976_RS11545 or F976_RS11840

72. glycerol-3-phosphate acyltransferase (C18:1) (G3PAT181), EC 2.3.1.15
   Glycerol 3-phosphate + cis-octadec-11-enoyl-[acyl-carrier protein] (n-C18:1) → 1-octadec-11-enoyl-sn-glycerol 3-phosphate + acyl carrier protein  (cytosol)
   Genes: F976_RS06435

73. 1-octadec-7-enoyl-sn-glycerol 3-phosphate O-acyltransferase (n-C18:1) (AGPAT181), EC 2.3.1.51
   1-octadec-11-enoyl-sn-glycerol 3-phosphate + cis-octadec-11-enoyl-[acyl-carrier protein] (n-C18:1) → acyl carrier protein + 1,2-dioctadec-11-enoyl-sn-glycerol 3-phosphate  (cytosol)
   Genes: F976_RS07475

74. CDP-diacylglycerol synthetase (n-C18:1) (DASYN181), EC 2.7.7.41
   CTP + proton + 1,2-dioctadec-11-enoyl-sn-glycerol 3-phosphate → CDP-1,2-dioctadec-11-enoylglycerol + Diphosphate  (cytosol)
   Genes: F976_RS12550

75. Phosphatidylglycerol synthase (n-C18:1) (PGSA181), EC 2.7.8.5
   CDP-1,2-dioctadec-11-enoylglycerol + Glycerol 3-phosphate → CMP + proton + Phosphatidylglycerophosphate (dioctadec-11-enoyl, n-C18:1)  (cytosol)
   Genes: F976_RS20980

76. phosphatidylglycerol phosphate phosphatase (n-C18:1) (PGPP181), EC 3.1.3.27
   Water + Phosphatidylglycerophosphate (dioctadec-11-enoyl, n-C18:1) → Phosphatidylglycerol (dioctadec-11-enoyl, n-C18:1) + hydrogenphosphate  (cytosol)
   Genes: F976_RS04965

77. Phosphatidylserine syntase (n-C18:1) (PSSA181), EC 2.7.8.8
   CDP-1,2-dioctadec-11-enoylglycerol + L-serine → CMP + proton + phosphatidylserine (dioctadec-11-enoyl, n-C18:1)  (cytosol)
   Genes: F976_RS06810

78. Phosphatidylserine decarboxylase (n-C18:1) (PSD181), EC 4.1.1.65
   proton + phosphatidylserine (dioctadec-11-enoyl, n-C18:1) → Carbon dioxide + phosphatidylethanolamine (dioctadec-11-enoyl, n-C18:1)  (cytosol)
   Genes: F976_RS05035

79. Lysophospholipase L1 (2-acylglycerophosphotidate, n-C18:1) (LPLIPAL1A181), EC 3.1.1.5
   1-octadec-11-enoyl-sn-glycerol 3-phosphate + Water → Glycerol 3-phosphate + proton + octadecenoate (n-C18:1)  (cytosol)
   Genes: F976_RS11840 or F976_RS11545 or F976_RS10275 or F976_RS10490

80. anteisopentadecanoyl-glycerol-3-phosphate O-acyltransferase (G3PATAI15), EC 2.3.1.15
   fa4coa,Anteiso-C15:0 CoA Anteisopentadecanoyl-CoA + Glycerol 3-phosphate + proton → 1-anteisopentadecanoyl-sn-glycerol 3-phosphate (12-methyl-tetradecanoyl, anteiso-C15) + Coenzyme A  (cytosol)
   Genes: F976_RS06435

81. anteisopentadecanoyl-1-acylglycerol-3-phosphate O-acyltransferase (ACOAAGPATAI15), EC 2.3.1.51
   1-anteisopentadecanoyl-sn-glycerol 3-phosphate (12-methyl-tetradecanoyl, anteiso-C15) + fa4coa,Anteiso-C15:0 CoA Anteisopentadecanoyl-CoA → Coenzyme A + proton + 1,2-dianteisopentadecanoyl-sn-glycerol 3-phosphate (12-methyl-tetradecanoyl, anteiso-C15)  (cytosol)
   Genes: F976_RS07475

82. anteisopentadecanoyl-phosphatidate cytidylyltransferase (DASYNAI15), EC 2.7.7.41
   CTP + proton + 1,2-dianteisopentadecanoyl-sn-glycerol 3-phosphate (12-methyl-tetradecanoyl, anteiso-C15) → CDP-1,2-dianteisopentadecanoylglycerol (12-methyl-tetradecanoyl, anteiso-C15) + Diphosphate  (cytosol)
   Genes: F976_RS12550

83. anteisopentadecanoyl-CDPdiacylglycerolsn-glycerol-3-phosphate 3-phosphatidyltransferase (PGSAAI15), EC 2.7.8.5
   CDP-1,2-dianteisopentadecanoylglycerol (12-methyl-tetradecanoyl, anteiso-C15) + Glycerol 3-phosphate → CMP + proton + Phosphatidylglycerophosphate (12-methyl-tetradecanoyl, anteiso-C15)  (cytosol)
   Genes: F976_RS20980

84. anteisopentadecanoyl-Phosphatidylglycerophosphate phosphohydrolase (PGPPAI15), EC 3.1.3.27
   Water + Phosphatidylglycerophosphate (12-methyl-tetradecanoyl, anteiso-C15) → Phosphatidylglycerol (12-methyl-tetradecanoyl, anteiso-C15) + hydrogenphosphate  (cytosol)
   Genes: F976_RS04965

85. anteisopentadecanoyl-CDPdiacylglycerol-serine O-phosphatidyltransferase (PSSAAI15), EC 2.7.8.8
   CDP-1,2-dianteisopentadecanoylglycerol (12-methyl-tetradecanoyl, anteiso-C15) + L-serine → CMP + proton + Phosphatidylserine (12-methyl-tetradecanoyl, anteiso-C15)  (cytosol)
   Genes: F976_RS06810

86. anteisopentadecanoyl-phosphatidylserine decarboxylase (PSDAI15), EC 4.1.1.65
   proton + Phosphatidylserine (12-methyl-tetradecanoyl, anteiso-C15) → Carbon dioxide + Phosphatidylethanolamine (12-methyl-tetradecanoyl, anteiso-C15)  (cytosol)
   Genes: F976_RS05035

87. anteisoheptadecanoyl-glycerol-3-phosphate O-acyltransferase (G3PATAI17), EC 2.3.1.15
   fa12coa,Anteiso-C17:0 CoA Anteisoheptadecanoyl-CoA + Glycerol 3-phosphate → 1-anteisoheptadecanoyl-sn-glycerol 3-phosphate (14-methyl-hexadecanoyl, anteiso-C17) + Coenzyme A  (cytosol)
   Genes: F976_RS06435

88. anteisoheptadecanoyl-1-acylglycerol-3-phosphate O-acyltransferase (ACOAAGPATAI17), EC 2.3.1.51
   1-anteisoheptadecanoyl-sn-glycerol 3-phosphate (14-methyl-hexadecanoyl, anteiso-C17) + fa12coa,Anteiso-C17:0 CoA Anteisoheptadecanoyl-CoA → Coenzyme A + 1,2-dianteisoheptadecanoyl-sn-glycerol 3-phosphate (14-methyl-hexadecanoyl, anteiso-C17)  (cytosol)
   Genes: F976_RS07475

89. anteisoheptadecanoyl-phosphatidate cytidylyltransferase (DASYNAI17), EC 2.7.7.41
   CTP + proton + 1,2-dianteisoheptadecanoyl-sn-glycerol 3-phosphate (14-methyl-hexadecanoyl, anteiso-C17) → CDP-1,2-dianteisoheptadecanoylglycerol (14-methyl-hexadecanoyl, anteiso-C17) + Diphosphate  (cytosol)
   Genes: F976_RS12550

90. anteisoheptadecanoyl-CDPdiacylglycerolsn-glycerol-3-phosphate 3-phosphatidyltransferase (PGSAAI17), EC 2.7.8.5
   CDP-1,2-dianteisoheptadecanoylglycerol (14-methyl-hexadecanoyl, anteiso-C17) + Glycerol 3-phosphate → CMP + proton + Phosphatidylglycerophosphate (14-methyl-hexadecanoyl, anteiso-C17)  (cytosol)
   Genes: F976_RS20980

91. anteisoheptadecanoyl-Phosphatidylglycerophosphate phosphohydrolase (PGPPAI17), EC 3.1.3.27
   Water + Phosphatidylglycerophosphate (14-methyl-hexadecanoyl, anteiso-C17) → Phosphatidylglycerol (14-methyl-hexadecanoyl, anteiso-C17) + hydrogenphosphate  (cytosol)
   Genes: F976_RS04965

92. anteisoheptadecanoyl-CDPdiacylglycerol-serine O-phosphatidyltransferase (PSSAAI17), EC 2.7.8.8
   CDP-1,2-dianteisoheptadecanoylglycerol (14-methyl-hexadecanoyl, anteiso-C17) + L-serine → CMP + proton + Phosphatidylserine (14-methyl-hexadecanoyl, anteiso-C17)  (cytosol)
   Genes: F976_RS06810

93. anteisoheptadecanoyl-phosphatidylserine decarboxylase (PSDAI17), EC 4.1.1.65
   proton + Phosphatidylserine (14-methyl-hexadecanoyl, anteiso-C17) → Carbon dioxide + Phosphatidylethanolamine (14-methyl-hexadecanoyl, anteiso-C17)  (cytosol)
   Genes: F976_RS05035

94. isotetradecanoyl-glycerol-3-phosphate O-acyltransferase (G3PATI14), EC 2.3.1.15
   Glycerol 3-phosphate + proton + fa1coa,Iso-C14:0 CoA Isotetradecanoyl-CoA → 1-isotetradecanoyl-sn-glycerol 3-phosphate (12-methyl-tridecanoyl, iso-C14) + Coenzyme A  (cytosol)
   Genes: F976_RS06435

95. isotetradecanoyl-1-acylglycerol-3-phosphate O-acyltransferase (ACOAAGPATI14), EC 2.3.1.51
   1-isotetradecanoyl-sn-glycerol 3-phosphate (12-methyl-tridecanoyl, iso-C14) + fa1coa,Iso-C14:0 CoA Isotetradecanoyl-CoA → Coenzyme A + proton + 1,2-diisotetradecanoyl-sn-glycerol 3-phosphate (12-methyl-tridecanoyl, iso-C14)  (cytosol)
   Genes: F976_RS07475